# Cardiolipin Biosynthesis CL(10:0/12:0/14:0/23:0) (SMP0176503, PW178195)

Organism: Homo sapiens
Category: Metabolic

## Description
Cardiolipin (CL) is an important component of the inner mitochondrial membrane where it constitutes about 20% of the total lipid composition. It is essential for the optimal function of numerous enzymes that are involved in mitochondrial energy metabolism (Wikipedia). Cardiolipin biosynthesis occurs mainly in the mitochondria, but there also exists an alternative synthesis route for CDP-diacylglycerol that takes place in the endoplasmic reticulum. This second route may supplement this pathway. All membrane-localized enzymes are coloured dark green in the image. First, dihydroxyacetone phosphate (or glycerone phosphate) from glycolysis is used by the cytosolic enzyme glycerol-3-phosphate dehydrogenase [NAD(+)] to synthesize sn-glycerol 3-phosphate. Second, the mitochondrial outer membrane enzyme glycerol-3-phosphate acyltransferase esterifies an acyl-group to the sn-1 position of sn-glycerol 3-phosphate to form 1-acyl-sn-glycerol 3-phosphate (lysophosphatidic acid or LPA). Third, the enzyme 1-acyl-sn-glycerol-3-phosphate acyltransferase converts LPA into phosphatidic acid (PA or 1,2-diacyl-sn-glycerol 3-phosphate) by esterifying an acyl-group to the sn-2 position of the glycerol backbone. PA is then transferred to the inner mitochondrial membrane to continue cardiolipin synthesis. Fourth, magnesium-dependent phosphatidate cytidylyltransferase catalyzes the conversion of PA into CDP-diacylglycerol. Fifth, CDP-diacylglycerol--glycerol-3-phosphate 3-phosphatidyltransferase synthesizes phosphatidylglycerophosphate (PGP). Sixth, phosphatidylglycerophosphatase and protein-tyrosine phosphatase dephosphorylates PGP to form phosphatidylglycerol (PG). Last, cardiolipin synthase catalyzes the synthesis of cardiolipin by transferring a phosphatidyl group from a second CDP-diacylglycerol to PG. It requires a divalent metal cation cofactor.

## Proteins
Glycerol-3-phosphate dehydrogenase [NAD(+)], cytoplasmic (GPD1, P21695); 1-Acyl-sn-glycerol-3-phosphate acyltransferase epsilon (AGPAT5, Q9NUQ2); Phosphatidate cytidylyltransferase 2 (CDS2, O95674); CDP-diacylglycerol--glycerol-3-phosphate 3-phosphatidyltransferase, mitochondrial (PGS1, Q32NB8); Phosphatidylglycerophosphatase and protein-tyrosine phosphatase 1 (PTPMT1, Q8WUK0); Cardiolipin synthase (CRLS1, Q9UJA2); Glycerol-3-phosphate acyltransferase

## Genes in the diagram
GPAM

## Metabolites
CDP-DG(10:0/12:0); Coenzyme A; Cytidine monophosphate; Cytidine triphosphate; Decanoyl-CoA; Dihydroxyacetone phosphate; Glycerol 3-phosphate; Hydrogen Ion; Lauroyl-CoA; LysoPA(10:0/0:0); NAD; NADH; PA(10:0/12:0); PG(16:0/16:0); PGP(10:0/12:0); Phosphate; Pyrophosphate; Water

## Reactions among these elements
1. Dihydroxyacetone phosphate + NADH => Glycerol 3-phosphate + NAD; catalysed by Glycerol-3-phosphate dehydrogenase [NAD(+)], cytoplasmic (GPD1)
2. Decanoyl-CoA + Glycerol 3-phosphate => Coenzyme A + LysoPA(10:0/0:0); catalysed by Glycerol-3-phosphate acyltransferase (GPAM), glycerol-3-phosphate acyltransferase
3. LysoPA(10:0/0:0) + Lauroyl-CoA => Coenzyme A + PA(10:0/12:0); catalysed by 1-Acyl-sn-glycerol-3-phosphate acyltransferase epsilon

## References
PMID 16678169, PMID 21173190, PMID 22409430, PMID 18238778, PMID 16460752, PMID 24549054, PMID 7772607, PMID 14702039, PMID 17974005